Mada85 (Talon-Jost/SynCom): flavonoid biosynthesis (in equisetum)
Organism: an organism or community that the file does not name
8 reactions and 1 gene.

1. flavanone,2-oxoglutarate:oxygen oxidoreductase (3-hydroxylating), EC 1.14.11.9
   O2 + 2-Oxoglutarate + Naringenin → CO2 + Succinate + Aromadendrin  (cytosol)
   Genes: gnl_DSMZ_unitig_0_quiver_consensus_1964604_1963651

2. flavanone,2-oxoglutarate:oxygen oxidoreductase (3-hydroxylating), EC 1.14.11.9
   O2 + 2-Oxoglutarate + Eriodictyol → CO2 + Succinate + Taxifolin  (cytosol)
   Genes: gnl_DSMZ_unitig_0_quiver_consensus_1964604_1963651

3. flavanone,2-oxoglutarate:oxygen oxidoreductase (3-hydroxylating), EC 1.14.11.9
   O2 + 2-Oxoglutarate + Dihydrotricetin → CO2 + Succinate + Ampelopsin  (cytosol)
   Genes: gnl_DSMZ_unitig_0_quiver_consensus_1964604_1963651

4. flavanone,2-oxoglutarate:oxygen oxidoreductase (3-hydroxylating), EC 1.14.11.9
   O2 + 2-Oxoglutarate + Flavanone → CO2 + Succinate + Dihydroflavonol  (cytosol)
   Genes: gnl_DSMZ_unitig_0_quiver_consensus_1964604_1963651

5. flavanone,2-oxoglutarate:oxygen oxidoreductase (3-hydroxylating), EC 1.14.11.9
   O2 + 2-Oxoglutarate + Pinocembrin → CO2 + Succinate + Pinobanksin  (cytosol)
   Genes: gnl_DSMZ_unitig_0_quiver_consensus_1964604_1963651

6. flavanone,2-oxoglutarate:oxygen oxidoreductase (3-hydroxylating), EC 1.14.11.9
   O2 + 2-Oxoglutarate + Liquiritigenin → CO2 + Succinate + Garbanzol  (cytosol)
   Genes: gnl_DSMZ_unitig_0_quiver_consensus_1964604_1963651

7. flavanone,2-oxoglutarate:oxygen oxidoreductase (3-hydroxylating), EC 1.14.11.9
   O2 + 2-Oxoglutarate + Butin → CO2 + Succinate + Fustin  (cytosol)
   Genes: gnl_DSMZ_unitig_0_quiver_consensus_1964604_1963651

8. flavanone,2-oxoglutarate:oxygen oxidoreductase (3-hydroxylating), EC 1.14.11.9
   O2 + 2-Oxoglutarate + (2S)-Flavanone → CO2 + Succinate + Dihydroflavonol  (cytosol)
   Genes: gnl_DSMZ_unitig_0_quiver_consensus_1964604_1963651